One subsystem of KBase model GCF_000723165.1, a genome-scale metabolic model of Janthinobacterium agaricidamnosum NBRC 102515 = DSM 9628: 5 reactions and 8 genes.
The model file names no subsystems; reactions are grouped by the subsystem or pathway that their identifiers have in BiGG, VMH, KEGG or MetaCyc, so a group may be only a fragment of its pathway.

reaction | equation | compartment | EC | gene rule | PMID
gamma-L-Glutamyl-L-cysteine:glycine ligase (ADP-forming) | ATP + Glycine + gamma-Glutamylcysteine -> ADP + Phosphate + GSH + H+ | cytosol | 6.3.2.3 | GJA_RS21715 | -
Glutathione:hydrogen-peroxide oxidoreductase | H2O2 + 2 GSH -> 2 H2O + Oxidized glutathione | cytosol | 1.11.1.9 | GJA_RS24365 | -
glutathione gamma-glutamylaminopeptidase | H2O + GSH <-> L-Glutamate + Cys-Gly | cytosol | 2.3.2.2, 3.4.19.13 | GJA_RS18655 | -
L-Glutamate:L-cysteine gamma-ligase (ADP-forming) | ATP + L-Glutamate + L-Cysteine -> ADP + Phosphate + H+ + gamma-Glutamylcysteine | cytosol | 6.3.2.2 | GJA_RS24070 | -
L-cysteinylglycine dipeptidase | H2O + Cys-Gly <-> Glycine + L-Cysteine | cytosol | 3.4.11.1, 3.4.11.2, 3.4.11.23 | (GJA_RS16980 and GJA_RS13050) or GJA_RS18255 or GJA_RS04700 | -

Subsystem: Glutathione metabolism